Path2Models BMID000000142192: Inositol phosphate metabolism
Organism: Shewanella baltica BA175
6 reactions and 4 genes.
The model assigns no subsystems; reactions are grouped by the KEGG pathway of their KEGG reaction, so a group may be only a fragment of its pathway. Arrows are two-way because the pipeline did not curate directions.

1. D-glyceraldehyde-3-phosphate aldose-ketose-isomerase (MNXR5115_i), EC 5.3.1.1
   glycerone phosphate <=> D-glyceraldehyde 3-phosphate  (intracellular)
   Genes: Sbal175_1123

2. 1D-myo-Inositol 3-phosphate phosphohydrolase (MNXR3546_i), EC 3.1.3.25
   H2O + 1D-myo-inositol 3-phosphate(2-) <=> myo-inositol + phosphate  (intracellular)
   Genes: Sbal175_1981

3. 1D-myo-Inositol 4-phosphate phosphohydrolase (MNXR3547_i), EC 3.1.3.25
   H2O + 1D-myo-inositol 4-phosphate(2-) <=> myo-inositol + phosphate  (intracellular)
   Genes: Sbal175_1981

4. 1D-myo-Inositol 1-phosphate phosphohydrolase (MNXR3542_i), EC 3.1.3.25
   H2O + 1D-myo-inositol 1-phosphate(2-) <=> myo-inositol + phosphate  (intracellular)
   Genes: Sbal175_1981

5. 3-Oxopropanoate:NAD+ oxidoreductase (decarboxylating, CoA-acetylating) (MNXR3607_i), EC 1.2.1.-, 1.2.1.18, 1.2.1.27
   CoA + 3-oxopropanoate + NAD(+) <=> NADH(2-) + CO(2) + acetyl-CoA(4-)  (intracellular)
   Genes: Sbal175_2835 or Sbal175_3180

6. 3-Oxopropanoate:NADP+ oxidoreductase (decarboxylating, CoA-acetylating) (MNXR5704_i), EC 1.2.1.-, 1.2.1.18
   CO(2) + acetyl-CoA(4-) + NADPH <=> CoA + 3-oxopropanoate + NADP(+)  (intracellular)
   Genes: Sbal175_2835 or Sbal175_3180

Genes: Sbal175_1123, Sbal175_2835, Sbal175_3180, Sbal175_1981